One subsystem of SRR9220502.asm1 (Gibbons-Lab/2021_microbiome_course_data), a genome-scale metabolic model of an organism or community that the file does not name: 8 reactions and 17 genes.
The model file names no subsystems; reactions are grouped by the subsystem or pathway that their identifiers have in BiGG, VMH, KEGG or MetaCyc, so a group may be only a fragment of its pathway.

1. Aminoacetone:oxygen oxidoreductase(deaminating)(flavin-containing), EC 1.4.3.21, 1.4.3.4, 1.4.3.6
   Aminoacetone + H2O + O2 -> Hydrogen peroxide + Methylglyoxal + Ammonium  (cytosol)

2. Aldose reductase (methylglyoxal), EC 1.1.1.-
   H+ + Methylglyoxal + NADPH -> Acetol cytosol + NADP+  (cytosol)
   Genes: k141_123_16 or k141_30_190 or k141_30_351 or k141_35_112 or k141_35_121 or k141_35_336 or k141_41_32 or k141_65_119 or k141_65_20 or k141_81_13

3. Glyoxalase III, EC 4.2.1.130
   H2O + Methylglyoxal -> H+ + D-Lactate  (cytosol)
   Genes: k141_30_12

4. D-Lactaldehyde:NAD+ 1-oxidoreductase, EC 1.1.1.78, 1.1.1.79
   H+ + Methylglyoxal + NADH -> D-Lactaldehyde + NAD+  (cytosol)
   Genes: k141_35_112 or k141_35_336 or k141_81_80

5. Lacaldehyde reductase (R-propane-1,2-diol forming), EC 1.1.1.77
   H+ + D-Lactaldehyde + NADH <-> (R)-Propane-1,2-diol + NAD+  (cytosol)
   Genes: k141_35_112 or k141_35_369

6. Lactoylglutathione lyase, EC 4.4.1.5
   Reduced glutathione + Methylglyoxal -> (R)-S-Lactoylglutathione  (cytosol)
   Genes: k141_108_209 or k141_30_12 or k141_30_318

7. Hydroxyacylglutathione hydrolase, EC 3.1.2.6
   H2O + (R)-S-Lactoylglutathione -> Reduced glutathione + H+ + D-Lactate  (cytosol)
   Genes: k141_30_12 or k141_41_27

8. Methylglyoxal synthase, EC 4.2.3.3
   Dihydroxyacetone phosphate -> Methylglyoxal + Phosphate  (cytosol)
   Genes: k141_29_52 (can also be spontaneous)

Genes: k141_123_16, k141_30_190, k141_30_351, k141_35_112, k141_35_121, k141_35_336, k141_41_32, k141_65_119, k141_65_20, k141_81_13, k141_30_12, k141_41_27, k141_81_80, k141_35_369, k141_108_209, k141_30_318, k141_29_52

Subsystem: Methylglyoxal Metabolism